nmemodel (karthik1290/Metrec): Exchange (part 3 of 8)
Organism: an organism or community that the file does not name
1519 reactions and 562 genes.

235. NAD transhydrogenase, EC 1.6.1.1, 1.6.1.2, 1.6.1.3
   Nicotinamide-adenine-dinucleotide-phosphate-reduced + Nicotinamide-adenine-dinucleotide → Nicotinamide-adenine-dinucleotide-phosphate + Nicotinamide-adenine-dinucleotide-reduced  (cytoplasm or cytosol)
   Genes: NMB0978 and NMB0980

236. Hydroxypyruvate reductase (NADH), EC 1.1.1.26, 1.1.1.29, 1.1.1.81
   H + Nicotinamide-adenine-dinucleotide-reduced + Hydroxypyruvate → Nicotinamide-adenine-dinucleotide + R-Glycerate  (cytoplasm or cytosol)
   Genes: NMB0029

237. 1-pyrroline-5-carboxylate dehydrogenase, EC 1.2.1.88, 1.5.1.12
   2 H2O + Nicotinamide-adenine-dinucleotide + 1-Pyrroline-5-carboxylate → H + L-Glutamate + Nicotinamide-adenine-dinucleotide-reduced  (cytoplasm or cytosol)
   Genes: NMB0401

238. 1-hydroxy-2-methyl-2-(E)-butenyl 4-diphosphate reductase (ipdp), EC 1.17.1.2
   H + Nicotinamide-adenine-dinucleotide-reduced + 1-hydroxy-2-methyl-2-E-butenyl-4-diphosphate → H2O + Nicotinamide-adenine-dinucleotide + Isopentenyl-diphosphate  (cytoplasm or cytosol)
   Genes: NMB1831

239. Pyridoxine 5'-phosphate synthase
   O-Phospho-4-hydroxy-L-threonine + Nicotinamide-adenine-dinucleotide + 1-deoxy-D-xylulose-5-phosphate → 2 H2O + Phosphate + H + CO2 + Nicotinamide-adenine-dinucleotide-reduced + Pyridoxine-5-phosphate  (cytoplasm or cytosol)
   Genes: NMB0195 and NMB0448

240. 2C-methyl-D-erythritol 2,4 cyclodiphosphate dehydratase
   Nicotinamide-adenine-dinucleotide-reduced + 2-C-methyl-D-erythritol-2-4-cyclodiphosphate → H2O + Nicotinamide-adenine-dinucleotide + 1-hydroxy-2-methyl-2-E-butenyl-4-diphosphate  (cytoplasm or cytosol)
   Genes: NMB1310

241. Erythronate 4-phosphate (4per) dehydrogenase, EC 1.1.1.290
   Nicotinamide-adenine-dinucleotide + 4-Phospho-D-erythronate ⇌ H + Nicotinamide-adenine-dinucleotide-reduced + 2-Oxo-3-hydroxy-4-phosphobutanoate  (cytoplasm or cytosol)
   Genes: Orphan

242. 5,10-methylenetetrahydrofolate reductase (NADH), EC 1.5.1.20
   2 H + Nicotinamide-adenine-dinucleotide-reduced + 1e-07 Flavin-adenine-dinucleotide-oxidized + 5-10-Methylenetetrahydrofolate → Nicotinamide-adenine-dinucleotide + 5-Methyltetrahydrofolate  (cytoplasm or cytosol)
   Genes: NMB0943

243. Phosphoglycerate dehydrogenase, EC 1.1.1.95
   1e-07 Pyridoxal-5-phosphate + Nicotinamide-adenine-dinucleotide + 3-Phospho-D-glycerate → H + Nicotinamide-adenine-dinucleotide-reduced + 3-Phosphohydroxypyruvate  (cytoplasm or cytosol)
   Genes: Orphan

244. NADH dehydrogenase (ubiquinone-8 & 3 protons) (periplasm), EC 1.6.5.3
   3 H [cytoplasm or cytosol] + Nicotinamide-adenine-dinucleotide-reduced [cytoplasm or cytosol] + Ubiquinone-8 [cytoplasm or cytosol] + 1e-07 Flavin-adenine-dinucleotide-oxidized [cytoplasm or cytosol] → 2 H [periplasm] + Nicotinamide-adenine-dinucleotide [cytoplasm or cytosol] + Ubiquinol-8 [cytoplasm or cytosol]
   Genes: NMB0241 and NMB0242 and NMB0243 and NMB0244 and NMB0245 and NMB0246 and NMB0249 and NMB0250 and NMB0251 and NMB0253 and NMB0254 and NMB0257 and NMB0258 and NMB0259

245. Prephenate dehydrogenase, EC 1.3.1.12
   Nicotinamide-adenine-dinucleotide + Prephenate → CO2 + Nicotinamide-adenine-dinucleotide-reduced + 3-4-Hydroxyphenyl-pyruvate  (cytoplasm or cytosol)
   Genes: NMB0440

246. NADH dehydrogenase (ubiquinone-8 )
   H + Nicotinamide-adenine-dinucleotide-reduced + Ubiquinone-8 + 1e-07 Flavin-adenine-dinucleotide-oxidized → Nicotinamide-adenine-dinucleotide + Ubiquinol-8  (cytoplasm or cytosol)
   Genes: NMB0241

247. Sirohydrochlorin dehydrogenase (NAD), EC 1.3.1.76
   Nicotinamide-adenine-dinucleotide + Fe2 + dihydrosirohydrochlorin → 4 H + Nicotinamide-adenine-dinucleotide-reduced + Siroheme  (cytoplasm or cytosol)
   Genes: NMB1194 or NMB1156

248. NADHQNa
   H [cytoplasm or cytosol] + Nicotinamide-adenine-dinucleotide-reduced [cytoplasm or cytosol] + 2 Sodium [cytoplasm or cytosol] + Ubiquinone-8 [cytoplasm or cytosol] + 1e-07 Flavin-adenine-dinucleotide-oxidized [cytoplasm or cytosol] + 1e-07 FMN [cytoplasm or cytosol] → Nicotinamide-adenine-dinucleotide [cytoplasm or cytosol] + 2 Sodium [periplasm] + Ubiquinol-8 [cytoplasm or cytosol]
   Genes: NMB0564 and NMB0565 and NMB0566 and NMB0567 and NMB0568 and NMB0569

249. NADH:flavorubredoxin oxidoreductase, EC 1.7.1.14
   H + Nicotinamide-adenine-dinucleotide-reduced + 2 Nitric-oxide → H2O + Nicotinamide-adenine-dinucleotide + Nitrous-oxide  (cytoplasm or cytosol)
   Genes: NMB1622

250. Nitrious oxide transport (diffusion)
   Nitrous-oxide [periplasm] ⇌ Nitrous-oxide [cytoplasm or cytosol]
   Genes: S

251. Tyrosine transaminase, EC 2.6.1.1, 2.6.1.5, 2.6.1.57
   2-Oxoglutarate + L-Tyrosine ⇌ L-Glutamate + 3-4-Hydroxyphenyl-pyruvate  (cytoplasm or cytosol)
   Genes: NMB0540 or NMB1678 or NMB1582

252. N-acetylglutamate synthase, EC 2.3.1.1
   Acetyl-CoA + L-Glutamate → H + N-Acetyl-L-glutamate + Coenzyme-A  (cytoplasm or cytosol)
   Genes: NMB1876

253. PMCOAS
   Coenzyme-A → Pimeloyl-CoA  (cytoplasm or cytosol)
   Genes: NMB0474 and NMB0270

254. Phosphate acetyltransferase, EC 2.3.1.222, 2.3.1.8
   Phosphate + Propanoyl-CoA ⇌ Coenzyme-A + Propanoyl-phosphate  (cytoplasm or cytosol)
   Genes: NMB0631

255. Serine O-acetyltransferase, EC 2.3.1.30
   Acetyl-CoA + L-Serine ⇌ Coenzyme-A + O-Acetyl-L-serine  (cytoplasm or cytosol)
   Genes: NMB0560

256. Succinyl-CoA synthetase (ADP-forming), EC 6.2.1.5
   ATP + Coenzyme-A + Succinate ⇌ Phosphate + ADP + Succinyl-CoA  (cytoplasm or cytosol)
   Genes: NMB0959 and NMB0960

257. Homoserine O-succinyltransferase, EC 2.3.1.46
   Succinyl-CoA + L-Homoserine → Coenzyme-A + O-Succinyl-L-homoserine  (cytoplasm or cytosol)
   Genes: Orphan

258. O-succinylhomoserine lyase (L-cysteine), EC 2.5.1.48
   L-Cysteine + O-Succinyl-L-homoserine → H + Succinate + L-Cystathionine  (cytoplasm or cytosol)
   Genes: NMB0802

259. Methylisocitrate lyase, EC 4.1.3.30
   methylisocitrate ⇌ Pyruvate + Succinate  (cytoplasm or cytosol)
   Genes: NMB0430

260. 2-aceto-2-hydroxybutanoate synthase, EC 2.2.1.6
   H + 2-Oxobutanoate + 1e-07 Thiamine-diphosphate + Pyruvate → CO2 + S-2-Aceto-2-hydroxybutanoate  (cytoplasm or cytosol)
   Genes: NMB1577 and (Blank or NMB1576)

261. Acetolactate synthase, EC 2.2.1.6
   H + 1e-07 Thiamine-diphosphate + 2 Pyruvate → CO2 + S-2-Acetolactate  (cytoplasm or cytosol)
   Genes: NMB1577 and (Blank or NMB1576)

262. 2-dehydro-3-deoxy-6-phosphogalactonate aldolase, EC 4.1.2.21, 4.1.2.55
   2-Dehydro-3-deoxy-D-galactonate-6-phosphate ⇌ Pyruvate + Glyceraldehyde-3-phosphate  (cytoplasm or cytosol)
   Genes: NMB1394

263. Dihydrodipicolinate synthase
   Pyruvate + L-Aspartate-4-semialdehyde → 2 H2O + H + 2-3-Dihydrodipicolinate  (cytoplasm or cytosol)
   Genes: NMB0929

264. 1-deoxy-D-xylulose 5-phosphate synthase, EC 2.2.1.7
   H + 1e-07 Thiamine-diphosphate + Pyruvate + Glyceraldehyde-3-phosphate → CO2 + 1-deoxy-D-xylulose-5-phosphate  (cytoplasm or cytosol)
   Genes: NMB1867

265. Thiazole phosphate synthesis
   ATP + L-Cysteine + 1-deoxy-D-xylulose-5-phosphate + L-Tyrosine → H2O + H + CO2 + AMP + Diphosphate + L-Alanine + 4-Hydroxy-benzyl-alcohol + 4-Methyl-5-2-phosphoethyl-thiazole  (cytoplasm or cytosol)
   Genes: NMB2062 and NMB2071 and NMB1379 and Orphan and Orphan

266. Alanine racemase, EC 5.1.1.1
   L-Alanine ⇌ D-Alanine  (cytoplasm or cytosol)
   Genes: NMB1651

267. D-alanine-D-alanine ligase (reversible), EC 6.3.2.4
   ATP + 2 D-Alanine ⇌ Phosphate + H + ADP + D-Alanyl-D-alanine  (cytoplasm or cytosol)
   Genes: NMB0424

268. UDP-N-acetylmuramoyl-L-alanyl-D-glutamyl-meso-2,6-diaminopimeloyl-D-alanyl-D-alanine synthetase, EC 6.3.2.10
   ATP + D-Alanyl-D-alanine + UDP-N-acetylmuramoyl-L-alanyl-D-gamma-glutamyl-meso-2-6-diaminopimelate → Phosphate + H + ADP + UDP-N-acetylmuramoyl-L-alanyl-D-glutamyl-meso-2-6-diaminopimeloyl-D-alanyl-D-alanine  (cytoplasm or cytosol)
   Genes: NMB0416

269. Phospho-N-acetylmuramoyl-pentapeptide-transferase (meso-2,6-diaminopimelate), EC 2.7.8.13
   Undecaprenyl-phosphate + UDP-N-acetylmuramoyl-L-alanyl-D-glutamyl-meso-2-6-diaminopimeloyl-D-alanyl-D-alanine → UMP + Undecaprenyl-diphospho-N-acetylmuramoyl-L-alanyl-D-glutamyl-meso-2-6-diaminopimeloyl-D-alanyl-D-alanine  (cytoplasm or cytosol)
   Genes: NMB0418

270. 5'-nucleotidase (UMP), EC 3.1.3.5
   H2O + UMP → Phosphate + Uridine  (cytoplasm or cytosol)
   Genes: NMB1484

271. UMP kinase, EC 2.7.4.14, 2.7.4.22, 2.7.4.4
   ATP + UMP ⇌ ADP + UDP  (cytoplasm or cytosol)
   Genes: NMB2103 or NMB1300

272. UDP-N-acetylglucosamine-N-acetylmuramyl-(pentapeptide)pyrophosphoryl-undecaprenol N-acetylglucosamine transferase, EC 2.4.1.227
   UDP-N-acetyl-D-glucosamine + Undecaprenyl-diphospho-N-acetylmuramoyl-L-alanyl-D-glutamyl-meso-2-6-diaminopimeloyl-D-alanyl-D-alanine → H + UDP + Undecaprenyl-diphospho-N-acetylmuramoyl-N-acetylglucosamine-L-ala-D-glu-meso-2-6-diaminopimeloyl-D-ala-D-ala  (cytoplasm or cytosol)
   Genes: NMB0422

273. Murein polymerizing transglycosylase
   2 Undecaprenyl-diphospho-N-acetylmuramoyl-N-acetylglucosamine-L-ala-D-glu-meso-2-6-diaminopimeloyl-D-ala-D-ala [cytoplasm or cytosol] → 2 H [cytoplasm or cytosol] + two-linked-disacharide-pentapeptide-murein-units-uncrosslinked-middle-of-chain [periplasm] + 2 Undecaprenyl-diphosphate [cytoplasm or cytosol]
   Genes: NMB1807 and (Blank or NMB0357)

274. Undecaprenyl-diphosphatase
   H2O + Undecaprenyl-diphosphate → Phosphate + H + Undecaprenyl-phosphate  (cytoplasm or cytosol)
   Genes: NMB0408

275. UDP-N-acetylglucosamine:undecaprenylphosphate N-acetylglucosamine -1-phosphate transferase
   UDP-N-acetyl-D-glucosamine + Undecaprenyl-phosphate → Undecaprenyl-diphospho-N-acetyl-glucosamine + UMP  (cytoplasm or cytosol)
   Genes: NMB0418

276. Murein crosslinking transpeptidase 1A:(A2pm->D-ala) (periplasm)
   two-linked-disacharide-pentapeptide-murein-units-uncrosslinked-middle-of-chain → D-Alanine + two-disacharide-linked-murein-units-pentapeptide-crosslinked-tetrapeptide-A2pm-D-ala-middle-of-chain  (periplasm)
   Genes: NMB0413 or NMB0357 or NMB1807

277. ALADt
   D-Alanine [periplasm] → D-Alanine [cytoplasm or cytosol]
   Genes: Orphan

278. D-Amino acid dehydrogenase, EC 1.4.99.1
   H2O + D-Alanine + Flavin-adenine-dinucleotide-oxidized → Pyruvate + Ammonium + Flavin-adenine-dinucleotide-reduced  (cytoplasm or cytosol)
   Genes: NMB0176

279. Phosphoenolpyruvate synthase, EC 2.7.9.2
   H2O + ATP + Pyruvate → Phosphate + 2 H + Phosphoenolpyruvate + AMP  (cytoplasm or cytosol)
   Genes: NMB0618

280. ACNAMSYN
   H2O + N-Acetyl-D-mannosamine + Phosphoenolpyruvate ⇌ Phosphate + N-Acetylneuraminate  (cytoplasm or cytosol)
   Genes: NMB0068

281. CACNAMSYN
   N-Acetylneuraminate + CTP ⇌ Diphosphate + CMP-N-acetylneuraminate  (cytoplasm or cytosol)
   Genes: NMB0069

282. CAPSSYN
   200 CMP-N-acetylneuraminate → mature capsule NM specific + 200 CMP  (cytoplasm or cytosol)
   Genes: NMB0067

283. CAPStex
   H2O [cytoplasm or cytosol] + ATP [cytoplasm or cytosol] + mature capsule NM specific [cytoplasm or cytosol] → Phosphate [cytoplasm or cytosol] + H [cytoplasm or cytosol] + ADP [cytoplasm or cytosol] + mature capsule NM specific [extracellular or Extraorganism]
   Genes: NMB0071 and NMB0072 and NMB0073 and NMB0074

284. L-ascorbate transport via PEP:Pyr PTS (periplasm)
   Phosphoenolpyruvate [cytoplasm or cytosol] + L-Ascorbate [periplasm] → Pyruvate [cytoplasm or cytosol] + L-ascorbate-6-phosphate [cytoplasm or cytosol]
   Genes: NMB2045 and NMB2044 and NMB0736

285. VPAMT
   L-Alanine + 3-Methyl-2-oxobutanoate ⇌ Pyruvate + L-Valine  (cytoplasm or cytosol)
   Genes: NMB1823

286. PROTS
   17.14 H2O + 22.72 ATP + 0.41793 L-Glutamate + 0.24622 L-Glutamine + 0.32851 L-Aspartate + 0.80136 L-Alanine + 0.060692 L-Cysteine + 0.632 Glycine + 0.32622 L-Arginine + 0.25161 L-Asparagine + 0.10231 L-Methionine + 0.35106 L-Lysine + 0.29859 L-Serine + 0.10113 L-Histidine + 0.2919 L-Isoleucine + 0.47263 L-Leucine + 0.24645 L-Proline + 0.19903 L-Phenylalanine + 0.14273 L-Tyrosine + 0.43927 L-Valine + 0.28902 L-Threonine + 0.068948 L-Tryptophan ⇌ 22.72 Phosphate + 17.14 H + 22.72 ADP + 5.55 amino  (cytoplasm or cytosol)

287. VALt1pp
   H [periplasm] + L-Valine [periplasm] ⇌ H [cytoplasm or cytosol] + L-Valine [cytoplasm or cytosol]
   Genes: NMB1647 or NMB0194

288. VALt2pp
   H [periplasm] + L-Valine [cytoplasm or cytosol] → H [cytoplasm or cytosol] + L-Valine [periplasm]
   Genes: NMB0892

289. L-valine transport via ABC system (periplasm)
   H2O [cytoplasm or cytosol] + ATP [cytoplasm or cytosol] + L-Valine [periplasm] → Phosphate [cytoplasm or cytosol] + H [cytoplasm or cytosol] + ADP [cytoplasm or cytosol] + L-Valine [cytoplasm or cytosol]
   Genes: (NMB0789 and NMB0788 and NMB0787) or (NMB1509 and NMB0696 and NMB1612)

290. L-valine transport out via proton antiport (periplasm)
   Sodium [periplasm] + L-Valine [periplasm] ⇌ Sodium [cytoplasm or cytosol] + L-Valine [cytoplasm or cytosol]
   Genes: NMB2133

291. L-valine transport via diffusion (extracellular to periplasm)
   L-Valine [extracellular or Extraorganism] ⇌ L-Valine [periplasm]
   Genes: NMB1429 or NMB2039

292. 3-deoxy-D-arabino-heptulosonate 7-phosphate synthetase, EC 2.5.1.54
   H2O + Phosphoenolpyruvate + D-Erythrose-4-phosphate → Phosphate + 2-Dehydro-3-deoxy-D-arabino-heptonate-7-phosphate  (cytoplasm or cytosol)
   Genes: NMB0307

293. Enolase, EC 4.2.1.11
   D-Glycerate-2-phosphate ⇌ H2O + Phosphoenolpyruvate  (cytoplasm or cytosol)
   Genes: NMB1285

294. Fructose transport via PEP:Pyr PTS (f6p generating) (periplasm)
   Phosphoenolpyruvate [cytoplasm or cytosol] + D-Fructose [periplasm] → Pyruvate [cytoplasm or cytosol] + D-Fructose-6-phosphate [cytoplasm or cytosol]
   Genes: NMB0736 and NMB2045 and NMB2044

295. D-fructose 6-phosphate phosphatase
   H2O + D-Fructose-6-phosphate → Phosphate + D-Fructose  (cytoplasm or cytosol)
   Genes: NMB1663

296. Glutamine-fructose-6-phosphate transaminase, EC 2.6.1.16
   L-Glutamine + D-Fructose-6-phosphate → L-Glutamate + D-Glucosamine-6-phosphate  (cytoplasm or cytosol)
   Genes: NMB0031

297. Acetylornithine deacetylase, EC 3.5.1.14, 3.5.1.16
   L-Glutamate + N2-Acetyl-L-ornithine → N-Acetyl-L-glutamate + Ornithine  (cytoplasm or cytosol)
   Genes: NMB1530

298. Acetylglutamate kinase, EC 2.7.2.8
   ATP + N-Acetyl-L-glutamate → ADP + N-Acetyl-L-glutamyl-5-phosphate  (cytoplasm or cytosol)
   Genes: NMB1074

299. Ornithine carbamoyltransferase, EC 2.1.3.3
   Ornithine + Carbamoyl-phosphate ⇌ Phosphate + H + L-Citrulline  (cytoplasm or cytosol)
   Genes: NMB1573

300. Argininosuccinate synthase, EC 6.3.4.5
   ATP + L-Aspartate + L-Citrulline → H + AMP + Diphosphate + N-omega-L-Arginino-succinate  (cytoplasm or cytosol)
   Genes: NMB2129 or NMB2005

301. Argininosuccinate lyase, EC 4.3.2.1
   N-omega-L-Arginino-succinate ⇌ Fumarate + L-Arginine  (cytoplasm or cytosol)
   Genes: NMB0637

302. Arginine decarboxylase, EC 4.1.1.19
   H + 1e-07 Pyridoxal-5-phosphate + L-Arginine → CO2 + Agmatine  (cytoplasm or cytosol)
   Genes: NMB0468

303. Agmatinase, EC 3.5.3.11
   H2O + Agmatine → Putrescine + Urea  (cytoplasm or cytosol)
   Genes: NMB0469

304. Spermidine synthase, EC 2.5.1.16
   Putrescine + S-Adenosylmethioninamine → H + 5-Methylthioadenosine + Spermidine  (cytoplasm or cytosol)
   Genes: NMB0869 or NMB0240

305. Methylthioadenosine nucleosidase, EC 3.2.2.16, 3.2.2.9
   H2O + 5-Methylthioadenosine → Adenine + 5-Methylthio-D-ribose  (cytoplasm or cytosol)
   Genes: NMB0767

306. Adenine transport via proton symport (reversible) (periplasm)
   H [periplasm] + Adenine [periplasm] ⇌ H [cytoplasm or cytosol] + Adenine [cytoplasm or cytosol]
   Genes: NMB2067

307. Adenine phosphoribosyltransferase, EC 2.4.2.7, 2.4.2.8
   Adenine + 5-Phospho-alpha-D-ribose-1-diphosphate ⇌ AMP + Diphosphate  (cytoplasm or cytosol)
   Genes: NMB1662

308. ARGt1pp
   H [periplasm] + L-Arginine [periplasm] ⇌ H [cytoplasm or cytosol] + L-Arginine [cytoplasm or cytosol]
   Genes: NMB1647 or NMB0194

309. L lysine transport in via proton symport  periplasm
   Sodium [periplasm] + L-Arginine [periplasm] ⇌ Sodium [cytoplasm or cytosol] + L-Arginine [cytoplasm or cytosol]
   Genes: NMB2133

310. Adenylsuccinate lyase, EC 4.3.2.2
   N6-1-2-Dicarboxyethyl-AMP ⇌ AMP + Fumarate  (cytoplasm or cytosol)
   Genes: NMB0284

311. Adenylosuccinate lyase, EC 4.3.2.2
   S-2-5-Amino-1-5-phospho-D-ribosyl-imidazole-4-carboxamidosuccinate ⇌ Fumarate + 5-Amino-1-5-Phospho-D-ribosyl-imidazole-4-carboxamide  (cytoplasm or cytosol)
   Genes: NMB0284

312. L-aspartate oxidase, EC 1.5.99
   Fumarate + L-Aspartate + 1e-07 Flavin-adenine-dinucleotide-oxidized → H + Iminoaspartate + Succinate  (cytoplasm or cytosol)
   Genes: NMB0392

313. Succinate dehydrogenase, EC 1.3.5.1
   Ubiquinone-8 + 1e-08 Flavin-adenine-dinucleotide-oxidized + Succinate → Fumarate + Ubiquinol-8  (cytoplasm or cytosol)
   Genes: NMB0950 and NMB0951 and NMB0948 and NMB0949

314. Fumarase, EC 4.2.1.2
   H2O + Fumarate ⇌ L-Malate  (cytoplasm or cytosol)
   Genes: NMB1613

315. Malate dehydrogenase (ubiquinone 8 as acceptor)
   Ubiquinone-8 + L-Malate → Ubiquinol-8 + Oxaloacetate  (cytoplasm or cytosol)
   Genes: NMB2096

316. Aspartate transaminase, EC 2.6.1.1
   2-Oxoglutarate + L-Aspartate ⇌ L-Glutamate + Oxaloacetate  (cytoplasm or cytosol)
   Genes: NMB0540

317. Acetylornithine transaminase, EC 2.6.1.11
   N2-Acetyl-L-ornithine + 2-Oxoglutarate ⇌ L-Glutamate + N-Acetyl-L-glutamate-5-semialdehyde  (cytoplasm or cytosol)
   Genes: NMB1371

318. Dihydrofolate synthase, EC 6.3.2.12, 6.3.2.17
   ATP + L-Glutamate + Dihydropteroate → Phosphate + H + ADP + 7-8-Dihydrofolate  (cytoplasm or cytosol)
   Genes: NMB0693

319. Glutamine synthetase, EC 6.3.1.2
   ATP + L-Glutamate + Ammonium → Phosphate + H + ADP + L-Glutamine  (cytoplasm or cytosol)
   Genes: NMB0359

320. 4-amino-4-deoxychorismate synthase, EC 2.6.1.85
   1e-07 Pyridoxal-5-phosphate + chorismate + L-Glutamine → L-Glutamate + 4-amino-4-deoxychorismate  (cytoplasm or cytosol)
   Genes: NMB1970

321. Glutamate 5-kinase, EC 2.7.2.11
   ATP + L-Glutamate → ADP + L-Glutamate-5-phosphate  (cytoplasm or cytosol)
   Genes: NMB1069

322. Glutamate-5-semialdehyde dehydrogenase, EC 1.2.1.41
   H + Nicotinamide-adenine-dinucleotide-phosphate-reduced + L-Glutamate-5-phosphate → Phosphate + Nicotinamide-adenine-dinucleotide-phosphate + L-Glutamate-5-semialdehyde  (cytoplasm or cytosol)
   Genes: NMB1068

323. L-glutamate 5-semialdehyde dehydratase (spontaneous)
   L-Glutamate-5-semialdehyde → H2O + H + 1-Pyrroline-5-carboxylate  (cytoplasm or cytosol)
   Genes: S

324. Gamma-glutamylcysteine synthetase, EC 6.3.2.2
   ATP + L-Glutamate + L-Cysteine → Phosphate + H + ADP + gamma-L-Glutamyl-L-cysteine  (cytoplasm or cytosol)
   Genes: NMB1037

325. Glutathione synthetase, EC 6.3.2.3
   ATP + Glycine + gamma-L-Glutamyl-L-cysteine → Phosphate + H + ADP + Reduced-glutathione  (cytoplasm or cytosol)
   Genes: NMB1559

326. Formaldehyde glutathione ligase (spontaneous), EC 4.4.1.22
   Formaldehyde + Reduced-glutathione ⇌ hydroxymethylglutathione  (cytoplasm or cytosol)
   Genes: S

327. Hydroxyacylglutathione hydrolase, EC 3.1.2.6
   H2O + R-S-Lactoylglutathione ⇌ H + D-Lactate + Reduced-glutathione  (cytoplasm or cytosol)
   Genes: NMB1997

328. GTHPO
   Hydrogen-peroxide + 2 Reduced-glutathione ⇌ 2 H2O + Oxidized-glutathione  (cytoplasm or cytosol)
   Genes: NMB1621

329. Glutathione hydralase (periplasmic), EC 3.4.19, 3.4.19.13
   H2O + Reduced-glutathione → L-Glutamate + Cys-Gly  (cytoplasm or cytosol)
   Genes: NMB1057

330. Glutamate racemase, EC 5.1.1.3
   D-Glutamate ⇌ L-Glutamate  (cytoplasm or cytosol)
   Genes: NMB0458

331. GLUt1pp
   H [periplasm] + L-Glutamate [periplasm] ⇌ H [cytoplasm or cytosol] + L-Glutamate [cytoplasm or cytosol]
   Genes: NMB1719 or NMB1647 or NMB0194

332. Glutamyl-tRNA synthetase, EC 6.1.1, 6.1.1.17, 6.1.1.24
   ATP + L-Glutamate + tRNA-Glu → AMP + Diphosphate + L-Glutamyl-tRNA-Glu  (cytoplasm or cytosol)
   Genes: NMB0003

333. Glutamyl-tRNA reductase, EC 1.2.1.70
   H + Nicotinamide-adenine-dinucleotide-phosphate-reduced + L-Glutamyl-tRNA-Glu → Nicotinamide-adenine-dinucleotide-phosphate + L-Glutamate-1-semialdehyde + tRNA-Glu  (cytoplasm or cytosol)
   Genes: NMB0576

334. Glutamate-1-semialdehyde aminotransferase, EC 5.4.3.8
   L-Glutamate-1-semialdehyde ⇌ 5-Amino-4-oxopentanoate  (cytoplasm or cytosol)
   Genes: NMB1864

335. Porphobilinogen synthase, EC 4.2.1.24
   1e-07 Zinc + 2 5-Amino-4-oxopentanoate → 2 H2O + H + Porphobilinogen  (cytoplasm or cytosol)
   Genes: NMB0801

336. Hydroxymethylbilane synthase, EC 2.5.1.61, 4.3.1.8
   H2O + 4 Porphobilinogen → 4 Ammonium + Hydroxymethylbilane  (cytoplasm or cytosol)
   Genes: NMB0539

337. Uroporphyrinogen-III synthase, EC 4.2.1.75
   Hydroxymethylbilane → H2O + Uroporphyrinogen-III  (cytoplasm or cytosol)
   Genes: NMB0777

338. Uroporphyrinogen methyltransferase, EC 2.1.1.107
   2 S-Adenosyl-L-methionine + Uroporphyrinogen-III → H + 2 S-Adenosyl-L-homocysteine + dihydrosirohydrochlorin  (cytoplasm or cytosol)
   Genes: (NMB1194 or NMB1156) and NMB0778

339. S-adenosylhomocysteine nucleosidase, EC 3.2.2.9
   H2O + S-Adenosyl-L-homocysteine → Adenine + S-Ribosyl-L-homocysteine  (cytoplasm or cytosol)
   Genes: NMB0767

340. S-ribosylhomocysteine cleavage enzyme, EC 4.4.1.21
   S-Ribosyl-L-homocysteine → 4-5-dihydroxy-2-3-pentanedione + L-Homocysteine  (cytoplasm or cytosol)
   Genes: NMB1981

341. Methionine synthase, EC 2.1.1.13
   1e-07 Zinc + L-Homocysteine + 5-Methyltetrahydrofolate → H + 5-6-7-8-Tetrahydrofolate + L-Methionine  (cytoplasm or cytosol)
   Genes: NMB0944

342. Methionine adenosyltransferase, EC 2.5.1.6
   H2O + ATP + L-Methionine → Phosphate + Diphosphate + S-Adenosyl-L-methionine  (cytoplasm or cytosol)
   Genes: NMB1799

343. Adenosylmethionine-8-amino-7-oxononanoate transaminase, EC 2.6.1.62
   1e-07 Pyridoxal-5-phosphate + S-Adenosyl-L-methionine + 8-Amino-7-oxononanoate → S-Adenosyl-4-methylthio-2-oxobutanoate + 7-8-Diaminononanoate  (cytoplasm or cytosol)
   Genes: NMB0732

344. Dethiobiotin synthase, EC 6.3.3.3
   CO2 + ATP + 7-8-Diaminononanoate → Phosphate + 3 H + ADP + Dethiobiotin  (cytoplasm or cytosol)
   Genes: NMB0733

345. Biotin synthase, EC 2.8.1.6
   H + S-Adenosyl-L-methionine + Dethiobiotin → H2O + 5-Deoxyadenosine + Biotin + O2 + L-Methionine  (cytoplasm or cytosol)
   Genes: NMB1184 or NMB1146

346. Methionine oxidation (spontaneous)
   Hydrogen-peroxide + L-Methionine → H2O + L-Methionine-Sulfoxide  (cytoplasm or cytosol)
   Genes: S

347. L-methionine-S-oxide reductase, EC 1.8.4.13, 1.8.4.14
   Reduced-thioredoxin + L-Methionine-Sulfoxide → H2O + Oxidized-thioredoxin + L-Methionine  (cytoplasm or cytosol)
   Genes: NMB0006 and NMB0044

348. Methionine oxidation 2 (spontaneous)
   Hydrogen-peroxide + L-Methionine → H2O + L-methionine-R-sulfoxide  (cytoplasm or cytosol)
   Genes: S

349. L-methionine-R-sulfoxide reductase, EC 1.8.4.14
   Reduced-thioredoxin + L-methionine-R-sulfoxide → H2O + Oxidized-thioredoxin + L-Methionine  (cytoplasm or cytosol)
   Genes: NMB0006 and NMB0044

350. METt1pp
   H [periplasm] + L-Methionine [periplasm] ⇌ H [cytoplasm or cytosol] + L-Methionine [cytoplasm or cytosol]
   Genes: NMB1647 or NMB0194

351. METt2pp
   Sodium [periplasm] + L-Methionine [periplasm] ⇌ Sodium [cytoplasm or cytosol] + L-Methionine [cytoplasm or cytosol]
   Genes: NMB2133

352. TRDR2
   H + Nicotinamide-adenine-dinucleotide-phosphate-reduced + Oxidized-thioredoxin → Nicotinamide-adenine-dinucleotide-phosphate + Reduced-thioredoxin  (cytoplasm or cytosol)
   Genes: NMB1324 and NMB1958

353. DsbD reductase
   Reduced-thioredoxin + fused-thioldisulfide-interchange-protein-oxidized → Oxidized-thioredoxin + fused-thioldisulfide-interchange-protein-reduced  (cytoplasm or cytosol)
   Genes: NMB0006 and NMB1519

354. TSULST
   H + Reduced-thioredoxin + O-Acetyl-L-serine + Thiosulfate ⇌ Acetate + Sulfite + Oxidized-thioredoxin + L-Cysteine  (cytoplasm or cytosol)
   Genes: NMB0763

355. Acetate reversible transport via proton symport (periplasm)
   Acetate [periplasm] + H [periplasm] ⇌ H [cytoplasm or cytosol] + Acetate [cytoplasm or cytosol]
   Genes: Orphan

356. CYSt1pp
   H [periplasm] + L-Cysteine [periplasm] ⇌ H [cytoplasm or cytosol] + L-Cysteine [cytoplasm or cytosol]
   Genes: NMB1647 or NMB0194

357. CYSt2pp
   Sodium [periplasm] + L-Cysteine [periplasm] ⇌ Sodium [cytoplasm or cytosol] + L-Cysteine [cytoplasm or cytosol]
   Genes: NMB2133

358. Phosphopantothenate-cysteine ligase, EC 6.3.2.5
   L-Cysteine + CTP + D-4-Phosphopantothenate → H + Diphosphate + CMP + N-R-4-Phosphopantothenoyl-L-cysteine  (cytoplasm or cytosol)
   Genes: NMB1658

359. Phosphopantothenoylcysteine decarboxylase, EC 4.1.1.36
   H + N-R-4-Phosphopantothenoyl-L-cysteine → CO2 + Pantetheine-4-phosphate  (cytoplasm or cytosol)
   Genes: NMB1658

360. Pantetheine-phosphate adenylyltransferase, EC 2.7.7.3
   H + ATP + Pantetheine-4-phosphate → Diphosphate + Dephospho-CoA  (cytoplasm or cytosol)
   Genes: NMB2019

361. Dephospho-CoA kinase, EC 2.7.1.24
   ATP + Dephospho-CoA → H + ADP + Coenzyme-A  (cytoplasm or cytosol)
   Genes: NMB0331

362. SHSL3
   L-Cysteine + O-acetyl-L-homoserine → Acetate + L-Cystathionine  (cytoplasm or cytosol)
   Genes: NMB0802

363. Thiol:disulfide reductase (DsbC)
   fused-thioldisulfide-interchange-protein-reduced [cytoplasm or cytosol] + protein-disulfide-isomerase-II-oxidized [periplasm] → fused-thioldisulfide-interchange-protein-oxidized [cytoplasm or cytosol] + protein-disulfide-isomerase-II-reduced [periplasm]
   Genes: NMB0550 and NMB1519

364. Thiol:disulfide reductase (DsbG)
   fused-thioldisulfide-interchange-protein-reduced [cytoplasm or cytosol] + periplasmic-disulfide-isomerasethiol-disulphide-oxidase-oxidized [periplasm] → fused-thioldisulfide-interchange-protein-oxidized [cytoplasm or cytosol] + periplasmic-disulfide-isomerasethiol-disulphide-oxidase-reduced [periplasm]
   Genes: NMB0550 and NMB1519

365. Ribonucleoside-diphosphate reductase (ADP), EC 1.17.4.1
   ADP + Reduced-thioredoxin → H2O + Oxidized-thioredoxin + dADP  (cytoplasm or cytosol)
   Genes: NMB1291 and NMB1288

366. Deoxyadenylate kinase, EC 2.7.4.11, 2.7.4.13, 2.7.4.3
   ATP + dAMP ⇌ ADP + dADP  (cytoplasm or cytosol)
   Genes: NMB0823

367. Nucleoside-diphosphate kinase (ATP:dADP), EC 2.7.4.6
   ATP + dADP ⇌ ADP + dATP  (cytoplasm or cytosol)
   Genes: NMB0089 or NMB1307

368. DATP amine hydrolysis (spontaneous)
   H2O + H + dATP → Ammonium + dITP  (cytoplasm or cytosol)
   Genes: S

369. NDPK9
   ATP + dIDP ⇌ ADP + dITP  (cytoplasm or cytosol)
   Genes: NMB1307

370. Nucleoside triphosphate pyrophosphorylase (ditp), EC 3.6.1.-, 3.6.1.66
   H2O + dITP → H + Diphosphate + dIMP  (cytoplasm or cytosol)
   Genes: NMB0639

371. DNAS
   0.18933 H2O + 0.10951 ATP + 0.019366 dATP + 0.020543 dCTP + 0.019366 dTTP + 0.020543 dGTP ⇌ 0.10951 Phosphate + 0.10951 H + 0.10951 ADP + 0.079819 Diphosphate + 0.0798 polymerised DNA  (cytoplasm or cytosol)

372. Ribonucleoside-diphosphate reductase (GDP), EC 1.17.4.1
   GDP + Reduced-thioredoxin → H2O + Oxidized-thioredoxin + dGDP  (cytoplasm or cytosol)
   Genes: NMB1291 and NMB1288

373. Deoxyguanylate kinase (dGMP:ATP), EC 2.7.4.12, 2.7.4.13, 2.7.4.8
   ATP + dGMP ⇌ ADP + dGDP  (cytoplasm or cytosol)
   Genes: NMB1661

374. Nucleoside-diphosphate kinase (ATP:dGDP), EC 2.7.4.6
   ATP + dGDP ⇌ ADP + dGTP  (cytoplasm or cytosol)
   Genes: NMB0089 or NMB1307

375. Ribonucleoside-diphosphate reductase (CDP), EC 1.17.4.1
   Reduced-thioredoxin + CDP → H2O + Oxidized-thioredoxin + dCDP  (cytoplasm or cytosol)
   Genes: NMB1291 and NMB1288

376. Cytidylate kinase (dCMP), EC 2.7.4.13, 2.7.4.14, 2.7.4.25
   ATP + dCMP ⇌ ADP + dCDP  (cytoplasm or cytosol)
   Genes: NMB1300

377. Nucleoside-diphosphate kinase (ATP:dCDP), EC 2.7.4.6
   ATP + dCDP ⇌ ADP + dCTP  (cytoplasm or cytosol)
   Genes: NMB1307

378. DCTP deaminase, EC 3.5.4.13
   H2O + H + dCTP → Ammonium + dUTP  (cytoplasm or cytosol)
   Genes: NMB0849

379. DUTP diphosphatase, EC 3.6.1.-, 3.6.1.23, 3.6.1.9
   H2O + dUTP → H + Diphosphate + dUMP  (cytoplasm or cytosol)
   Genes: NMB0893

380. Thymidylate synthase, EC 2.1.1.45
   dUMP + 5-10-Methylenetetrahydrofolate → 7-8-Dihydrofolate + dTMP  (cytoplasm or cytosol)
   Genes: NMB1709

381. DTMP kinase, EC 2.7.4.12, 2.7.4.13, 2.7.4.9
   ATP + dTMP ⇌ ADP + dTDP  (cytoplasm or cytosol)
   Genes: NMB0670

382. Nucleoside-diphosphate kinase (ATP:dTDP), EC 2.7.4.6
   ATP + dTDP ⇌ ADP + dTTP  (cytoplasm or cytosol)
   Genes: NMB1307

383. Glucose-1-phosphate thymidylyltransferase, EC 2.7.7.24
   H + dTTP + D-Glucose-1-phosphate → Diphosphate + dTDPglucose  (cytoplasm or cytosol)
   Genes: NMB0062 or NMB0080

384. DTDPglucose 4,6-dehydratase, EC 4.2.1.46
   dTDPglucose → H2O + dTDP-4-dehydro-6-deoxy-D-glucose  (cytoplasm or cytosol)
   Genes: NMB0063 or NMB0079

385. DTDP-4-dehydrorhamnose 3,5-epimerase, EC 5.1.3.13
   dTDP-4-dehydro-6-deoxy-D-glucose → dTDP-4-dehydro-6-deoxy-L-mannose  (cytoplasm or cytosol)
   Genes: NMB0081

386. DTDP-4-dehydrorhamnose reductase, EC 1.1.1.133
   H + Nicotinamide-adenine-dinucleotide-phosphate-reduced + dTDP-4-dehydro-6-deoxy-L-mannose → Nicotinamide-adenine-dinucleotide-phosphate + dTDP-L-rhamnose  (cytoplasm or cytosol)
   Genes: NMB0756

387. 5'-nucleotidase (dTMP), EC 3.1.3.35, 3.1.3.5, 3.1.3.89
   H2O + dTMP → Phosphate + Thymidine  (cytoplasm or cytosol)
   Genes: NMB1484

388. Uridylate kinase (dUMP), EC 2.7.4.13, 2.7.4.4, 2.7.4.9
   ATP + dUMP ⇌ ADP + dUDP  (cytoplasm or cytosol)
   Genes: NMB0670

389. Nucleoside-diphosphate kinase (ATP:dUDP), EC 2.7.4.6
   ATP + dUDP ⇌ ADP + dUTP  (cytoplasm or cytosol)
   Genes: NMB1307

390. Ribonucleoside-diphosphate reductase (UDP), EC 1.17.4.1
   Reduced-thioredoxin + UDP → H2O + Oxidized-thioredoxin + dUDP  (cytoplasm or cytosol)
   Genes: NMB1291 and NMB1288

391. SHSL4
   H + Reduced-thioredoxin + O-acetyl-L-homoserine + Thiosulfate → Acetate + Sulfite + Oxidized-thioredoxin + L-Homocysteine  (cytoplasm or cytosol)
   Genes: NMB0802

392. Hydrogen peroxide reductase (thioredoxin), EC 1.11.1.15, 1.11.1.16
   Reduced-thioredoxin + Hydrogen-peroxide → 2 H2O + Oxidized-thioredoxin  (cytoplasm or cytosol)
   Genes: NMB0750 and NMB0006

393. 5'-deoxyadenosine nuclosidase
   H2O + 5-Deoxyadenosine → Adenine + 5-deoxyribose  (cytoplasm or cytosol)
   Genes: NMB0767

394. Oxygen Independent coproporphyrinogen-III oxidase, EC 1.3.98.3, 1.3.99.22
   2 S-Adenosyl-L-methionine + Coproporphyrinogen-III → 2 CO2 + 2 5-Deoxyadenosine + 2 L-Methionine + Protoporphyrinogen-IX  (cytoplasm or cytosol)
   Genes: NMB0665 or NMB0379

395. Protoporphyrinogen oxidase (aerobic), EC 1.3.3.4
   1e-07 Flavin-adenine-dinucleotide-oxidized + 3 O2 + 2 Protoporphyrinogen-IX → 6 H2O + 2 Protoporphyrin  (cytoplasm or cytosol)
   Genes: Orphan

396. Ferrochelatase, EC 4.99.1.1
   Protoporphyrin + Fe2 → 2 H + Protoheme  (cytoplasm or cytosol)
   Genes: Orphan

397. CYTCS
   Protoheme [cytoplasm or cytosol] → ferricytochrome, [periplasm]
   Genes: NMB0718

398. CYOX
   4 H [cytoplasm or cytosol] + O2 [cytoplasm or cytosol] + 4 ferricytochrome, [periplasm] ⇌ 2 H2O [cytoplasm or cytosol] + 4 ferrocytochrome, [periplasm]
   Genes: NMB1723 and NMB1724 and NMB1725 and (NMB0923 or NMB1805)

399. Ammonia:ferredoxin oxidoreductase, EC 1.7.7.1
   H2O + ferricytochrome, + Nitric-oxide ⇌ 2 H + ferrocytochrome, + Nitrite  (periplasm)
   Genes: NMB1623 and NMB1677

400. Nitrite transport via diffusion (extracellular to periplasm)
   Nitrite [extracellular or Extraorganism] ⇌ Nitrite [periplasm]
   Genes: NMB1429 or NMB2039

401. NOR
   2 H [cytoplasm or cytosol] + 2 ferricytochrome, [periplasm] + 2 Nitric-oxide [periplasm] ⇌ H2O [periplasm] + 2 ferrocytochrome, [periplasm] + Nitrous-oxide [periplasm]
   Genes: NMB1622 and NMB1677

402. Nitrious oxide transport via diffusion (extracellular to periplasm)
   Nitrous-oxide [extracellular or Extraorganism] ⇌ Nitrous-oxide [periplasm]
   Genes: NMB1429 or NMB2039

403. UCYR
   Ubiquinol-8 [cytoplasm or cytosol] + 2 ferrocytochrome, [periplasm] ⇌ 2 H [periplasm] + Ubiquinone-8 [cytoplasm or cytosol] + 2 ferricytochrome, [periplasm]
   Genes: NMB2051 and NMB2052 and NMB2053 and (NMB0923 or NMB1805 or Orphan)

404. PHEMEFErel
   3 H + 3 Nicotinamide-adenine-dinucleotide-phosphate-reduced + 3 O2 + Protoheme → 3 H2O + 3 Nicotinamide-adenine-dinucleotide-phosphate + Carbon + Biliverdin + Fe2  (cytoplasm or cytosol)
   Genes: NMB1669

405. COtpp
   Carbon [periplasm] ⇌ Carbon [cytoplasm or cytosol]
   Genes: S

406. Fe(III) reduction
   Flavin-adenine-dinucleotide-reduced + 2 Fe3 ⇌ 2 H + Flavin-adenine-dinucleotide-oxidized + 2 Fe2  (cytoplasm or cytosol)
   Genes: Orphan

407. L-aspartate oxidase
   L-Aspartate + Ubiquinone-8 + 1e-07 Flavin-adenine-dinucleotide-oxidized → H + Iminoaspartate + Ubiquinol-8  (cytoplasm or cytosol)
   Genes: NMB0392

408. Quinolinate synthase, EC 2.5.1.72
   Iminoaspartate + Dihydroxyacetone-phosphate → 2 H2O + Phosphate + Quinolinate  (cytoplasm or cytosol)
   Genes: NMB0394

409. Nicotinate-nucleotide diphosphorylase (carboxylating), EC 2.4.2.19
   2 H + 5-Phospho-alpha-D-ribose-1-diphosphate + Quinolinate → CO2 + Diphosphate + Nicotinate-D-ribonucleotide  (cytoplasm or cytosol)
   Genes: NMB0396

410. Nicotinate-nucleotide adenylyltransferase, EC 2.7.7.1, 2.7.7.18
   H + ATP + Nicotinate-D-ribonucleotide ⇌ Diphosphate + Deamino-NAD  (cytoplasm or cytosol)
   Genes: NMB2024

411. NAD synthase (nh3), EC 6.3.1.5, 6.3.5.1
   ATP + Ammonium + Deamino-NAD → H + AMP + Diphosphate + Nicotinamide-adenine-dinucleotide  (cytoplasm or cytosol)
   Genes: NMB1364

412. NTD13
   H2O + Nicotinate-D-ribonucleotide → Phosphate + Nicotinate  (cytoplasm or cytosol)
   Genes: NMB1484

413. L-aspartate oxidase, EC 1.4.3.16
   L-Aspartate + 1e-07 Flavin-adenine-dinucleotide-oxidized + O2 → H + Iminoaspartate + Hydrogen-peroxide  (cytoplasm or cytosol)
   Genes: NMB0392

414. PDXS
   O2 + Pyridoxine ⇌ Hydrogen-peroxide + Pyridoxal  (cytoplasm or cytosol)
   Genes: NMB1360

415. SPODMMn
   O2 + Hydrogen-peroxide + 1e-07 Mn2 ⇌ 2 H + 2 Superoxide-anion  (cytoplasm or cytosol)
   Genes: NMB0884

416. Chorismate synthase, EC 4.2.3.5
   1e-07 Flavin-adenine-dinucleotide-oxidized + 5-O-1-Carboxyvinyl-3-phosphoshikimate → Phosphate + chorismate  (cytoplasm or cytosol)
   Genes: NMB1680

417. Anthranilate synthase, EC 4.1.3.27
   chorismate + L-Glutamine → H + L-Glutamate + Pyruvate + Anthranilate  (cytoplasm or cytosol)
   Genes: NMB1021